Lactobacillus fermentum F-6 (Tjmoutinho/Lactobacillus): Carbon fixation in photosynthetic organisms
Organism: Limosilactobacillus fermentum
3 reactions and 4 genes.
The model file names no subsystems; reactions are grouped by the subsystem or pathway that their identifiers have in BiGG, VMH, KEGG or MetaCyc, so a group may be only a fragment of its pathway.

1. Sedoheptulose 1,7-bisphosphate 1-phosphohydrolase (rxn01345_c), EC 3.1.3.11, 3.1.3.37
   H2O + Sedoheptulose 1,7-bisphosphate -> Phosphate + Sedoheptulose7-phosphate  (cytosol)
   Genes: 767453_._3_._peg_._787

2. D-fructose-6-phosphate D-erythrose-4-phosphate-lyase (adding phosphate; acetyl-phosphate-forming) (rxn00548_c), EC 4.1.2.22
   Phosphate + D-fructose-6-phosphate -> H2O + Acetylphosphate + D-Erythrose4-phosphate  (cytosol)
   Genes: 767453_._3_._peg_._1944

3. D-Fructose 6-phosphate:D-glyceraldehyde-3-phosphate glycolaldehyde transferase (rxn00785_c), EC 2.2.1.1
   D-fructose-6-phosphate + Glyceraldehyde3-phosphate <-> D-Xylulose5-phosphate + D-Erythrose4-phosphate  (cytosol)
   Genes: 767453_._3_._peg_._1917 or 767453_._3_._peg_._1920

Genes: 767453_._3_._peg_._787, 767453_._3_._peg_._1944, 767453_._3_._peg_._1917, 767453_._3_._peg_._1920